AGORA2 Escherichia coli TA007: Glycine, serine, alanine, and threonine metabolism
Organism: Escherichia coli TA007
20 reactions and 23 genes.

- L-aspartate + ATP => 4-Phospho-L-aspartate + ADP in the cytosol. aspartate kinase, irreversible, encoded by 656429.3.3302.peg or 656429.3.4373.peg or 656429.3.4483.peg.
- L-Aspartate 4-semialdehyde + NADP+ + phosphate <=> 4-Phospho-L-aspartate + H+ + NADPH in the cytosol. aspartate-semialdehyde dehydrogenase (EC 1.2.1.11), encoded by 656429.3.4166_2.peg.
- Choline + NAD+ => betaine aldehyde + H+ + NADH in the cytosol. choline dehydrogenase (EC 1.1.1.-, 1.1.1.1), encoded by ERHG_RS16125.
- betaine aldehyde + H2O + NAD+ => glycine betaine + 2 H+ + NADH in the cytosol. betaine-aldehyde dehydrogenase (EC 1.2.1.8), encoded by ERHG_RS16120.
- betaine aldehyde + H2O + NADP+ => glycine betaine + 2 H+ + NADPH in the cytosol. betaine-aldehyde dehydrogenase (EC 1.2.1.8), encoded by ERHG_RS16120.
- S-Aminomethyldihydrolipoylprotein + 5,6,7,8-Tetrahydrofolate => Dihydrolipolprotein + 5,10-Methylenetetrahydrofolate + Ammonium in the cytosol. glycine cleavage complex (EC 2.1.2.10), encoded by ERHG_RS12960 and ERHG_RS12965.
- Dihydrolipolprotein + NAD+ => H+ + Lipoylprotein + NADH in the cytosol. glycine-cleavage complex (EC 1.8.1.4), encoded by ERHG_RS08515 or (ERHG_RS12960 and unknown genes and ERHG_RS12960).
- L-serine + 5,6,7,8-Tetrahydrofolate <=> Glycine + H2O + 5,10-Methylenetetrahydrofolate in the cytosol. Glycine Hydroxymethyltransferase, Reversible (EC 2.1.2.1), encoded by 656429.3.3048.peg.
- Acetyl-CoA + Glycine <=> L-2-amino-3-oxobutanoic acid + CoA in the cytosol. glycine C-acetyltransferase (EC 2.3.1.29), encoded by 656429.3.2836_4.peg.
- L-homoserine + NAD+ <=> L-Aspartate 4-semialdehyde + H+ + NADH in the cytosol. homoserine dehydrogenase (NADH) (EC 1.1.1.3), encoded by 656429.3.3302_1.peg or 656429.3.4483_1.peg.
- L-homoserine + NADP+ <=> L-Aspartate 4-semialdehyde + H+ + NADPH in the cytosol. homoserine dehydrogenase (NADPH) (EC 1.1.1.3), encoded by 656429.3.3302.peg or 656429.3.4483.peg.
- ATP + L-homoserine => ADP + H+ + O-phosphonato-L-homoserine(2-) in the cytosol. homoserine kinase (EC 2.7.1.39), encoded by 656429.3.3303_6.peg.
- H2O + O-phosphonato-L-homoserine(2-) => phosphate + L-threonine in the cytosol. Threonine Synthase (EC 4.2.3.1), encoded by 656429.3.3304.peg.
- L-threonine => Acetaldehyde + Glycine in the cytosol. Threonine aldolase, encoded by 656429.3.4562.peg.
- NAD+ + L-threonine => L-2-amino-3-oxobutanoic acid + H+ + NADH in the cytosol. L-threonine dehydrogenase (EC 1.1.1.103), encoded by 656429.3.2835.peg.
- L-threonine => 2-Oxobutanoate + Ammonium in the cytosol. L-Threonine Deaminase (EC 4.3.1.19), encoded by 656429.3.3928_2.peg or 656429.3.4878_3.peg.
- 3-Phospho-D-glycerate + NAD+ <=> 3-phosphonatooxypyruvate(3-) + H+ + NADH in the cytosol. 3-Phospho-D-glycerateNAD+ 2-oxidoreductase (EC 1.1.1.95), encoded by ERHG_RS13005.
- 3-phosphonatooxypyruvate(3-) + L-glutamate => 2-Oxoglutarate + O-Phospho-L-serine in the cytosol. Phosphoserine Transaminase (EC 2.6.1.52), encoded by 656429.3.916_2.peg.
- H2O + O-Phospho-L-serine => phosphate + L-serine in the cytosol. Phosphoserine Phosphatase (L-Serine) (EC 3.1.3.3), encoded by 656429.3.3286_4.peg.
- D-serine => Ammonium + Pyruvate in the cytosol. d_Serine deaminase (EC 4.3.1.18), encoded by ERHG_RS09325.